gapfilled_cpd00149_c0 (C-CoMP-STC/GEM-mit1002): Vitamin B6 metabolism
Organism: an organism or community that the file does not name
8 reactions and 8 genes.
The model file names no subsystems; reactions are grouped by the subsystem or pathway that their identifiers have in BiGG, VMH, KEGG or MetaCyc, so a group may be only a fragment of its pathway.

1. pyridoxine 5'-phosphate synthase, EC 2.6.99.2
   1-deoxy-D-xylulose5-phosphate + 3-Amino-2-oxopropyl phosphate → 2 H2O + Phosphate + H+ + Pyridoxine phosphate  (cytosol)
   Genes: 771

2. Pyridoxine 5-phosphate:oxygen oxidoreductase (deaminating), EC 1.4.3.5
   O2 + Pyridoxine phosphate → Pyridoxal phosphate + H2O2  (cytosol)
   Genes: 1672 or 2621

3. D-erythrose 4-phosphate:NAD+ oxidoreductase, EC 1.2.1.72
   H2O + NAD + D-Erythrose4-phosphate → NADH + 2 H+ + 4-Phosphoerythronate  (cytosol)
   Genes: 840

4. 4-phospho-D-erythronate:NAD+ 2-oxidoreductase, EC 1.1.1.290
   NAD + 4-Phosphoerythronate ⇌ NADH + H+ + 2-Oxo-3-hydroxy-4-phosphobutanoate  (cytosol)
   Genes: 2447

5. O-Phospho-4-hydroxy-L-threonine:2-oxoglutarate aminotransferase, EC 2.6.1.52
   2-Oxoglutarate + 4-(Phosphonooxy)-threonine ⇌ L-Glutamate + 2-Oxo-3-hydroxy-4-phosphobutanoate  (cytosol)
   Genes: 2107

6. Pyridoxamine-5'-phosphate:oxygen oxidoreductase (deaminating), EC 1.4.3.5
   H2O + O2 + Pyridoxamine phosphate → NH3 + Pyridoxal phosphate + H2O2  (cytosol)
   Genes: 1672 or 2621

7. NAD-dependent threonine 4-phosphate dehydrogenase, EC 1.1.1.262
   NAD + 4-(Phosphonooxy)-threonine ⇌ NADH + H+ + 2-Amino-3-oxo-4-phosphonooxybutyrate  (cytosol)
   Genes: 762

8. O-Phospho-4-hydroxy-L-threonine phospho-lyase (adding water), EC 4.2.3.1
   H2O + 4-(Phosphonooxy)-threonine → Phosphate + 4-Hydroxy-L-threonine  (cytosol)
   Genes: 2980

Genes: 771, 840, 1672, 2621, 762, 2447, 2980, 2107